Cardiolipin Biosynthesis CL(10:0/16:0/19:0/20:0) (SMP0600063)

Organism: Rattus norvegicus
Category: Metabolite Pathway / Metabolic
Propagated by homology from SMP0178203

Description:
Cardiolipin (CL) is an important component of the inner mitochondrial membrane where it constitutes about 20% of the total lipid composition. It is essential for the optimal function of numerous enzymes that are involved in mitochondrial energy metabolism (Wikipedia). Cardiolipin biosynthesis occurs mainly in the mitochondria, but there also exists an alternative synthesis route for CDP-diacylglycerol that takes place in the endoplasmic reticulum. This second route may supplement this pathway. All membrane-localized enzymes are coloured dark green in the image. First, dihydroxyacetone phosphate (or glycerone phosphate) from glycolysis is used by the cytosolic enzyme glycerol-3-phosphate dehydrogenase [NAD(+)] to synthesize sn-glycerol 3-phosphate. Second, the mitochondrial outer membrane enzyme glycerol-3-phosphate acyltransferase esterifies an acyl-group to the sn-1 position of sn-glycerol 3-phosphate to form 1-acyl-sn-glycerol 3-phosphate (lysophosphatidic acid or LPA). Third, the enzyme 1-acyl-sn-glycerol-3-phosphate acyltransferase converts LPA into phosphatidic acid (PA or 1,2-diacyl-sn-glycerol 3-phosphate) by esterifying an acyl-group to the sn-2 position of the glycerol backbone. PA is then transferred to the inner mitochondrial membrane to continue cardiolipin synthesis. Fourth, magnesium-dependent phosphatidate cytidylyltransferase catalyzes the conversion of PA into CDP-diacylglycerol. Fifth, CDP-diacylglycerol--glycerol-3-phosphate 3-phosphatidyltransferase synthesizes phosphatidylglycerophosphate (PGP). Sixth, phosphatidylglycerophosphatase and protein-tyrosine phosphatase dephosphorylates PGP to form phosphatidylglycerol (PG). Last, cardiolipin synthase catalyzes the synthesis of cardiolipin by transferring a phosphatidyl group from a second CDP-diacylglycerol to PG. It requires a divalent metal cation cofactor.

References:
PMID 15057822, PMID 22673903, PMID 15489334, PMID 15632090